1962403.0 (lanl/friendlyNets): Lipopolysaccharide biosynthesis
Organism: Novosphingobium sp. PC22D
18 reactions and 2 genes.
The model file names no subsystems; reactions are grouped by the subsystem or pathway that their identifiers have in BiGG, VMH, KEGG or MetaCyc, so a group may be only a fragment of its pathway.

1. (R)-3-Hydroxytetradecanoly-[acyl-carrier-protein]:UDP-N-acetyl-glucosamine 3-O-(3-hydroxytetradecanoyl)transferase (rxn06729_c0), EC 2.3.1.129
   UDP-N-acetylglucosamine + H+ + HMA → UDP-3-O-(beta-hydroxymyristoyl)-N-acetylglucosamine + ACP  (cytosol)
   Genes: WP_098104374.1 or WP_007679564.1

2. UDP-3-O-[(3R)-3-hydroxymyristoyl]-N-acetylglucosamine amidohydrolase (rxn03146_c0), EC 3.5.1.108
   H2O + UDP-3-O-(beta-hydroxymyristoyl)-N-acetylglucosamine → Acetate + UDP-3-O-(beta-hydroxymyristoyl)-D-glucosamine  (cytosol)

3. (3R)-3-hydroxymyristoyl-[acyl-carrier protein]:UDP-3-O-[(3R)-3-hydroxymyristoyl]-alpha-D-glucosamine N-acetyltransferase (rxn06723_c0), EC 2.3.1.191
   UDP-3-O-(beta-hydroxymyristoyl)-D-glucosamine + HMA → UDP-2,3-bis(3-hydroxytetradecanoyl)glucosamine + ACP  (cytosol)

4. UDP-2,3-bis(3-hydroxytetradecanoyl)glucosamine:2,3-bis-(3-hydroxytetradecanoyl)-alpha-D-glucosaminyl-1-phosphate 2,3-bis(3-hydroxytetradecanoyl)-glucosaminyltransferase (rxn03159_c0), EC 2.4.1.182
   UDP-2,3-bis(3-hydroxytetradecanoyl)glucosamine + Lipid X → UDP + Lipid A disaccharide  (cytosol)

5. ATP:2,3,2',3'-tetrakis(3-hydroxytetradecanoyl)-D-glucosaminyl-beta-D-1,6-glucosaminyl-alpha-phosphate 4-O'-phosphotransferase (rxn03181_c0), EC 2.7.1.130
   Lipid A disaccharide + ATP → Lipid IV(A) + ADP + H+  (cytosol)

6. CMP-3-deoxy-D-manno-oct-2-ulosonate:lipid IVA 3-deoxy-D-manno-oct-2-ulosonate transferase (rxn03182_c0), EC 2.4.99.12
   CMP-KDO + Lipid IV(A) → CMP + H+ + KDO-lipid IV(A)  (cytosol)

7. CMP-3-deoxy-D-manno-oct-2-ulosonate:(KDO)-lipid IVA 3-deoxy-D-manno-oct-2-ulosonate transferase (rxn03439_c0), EC 2.4.99.13
   KDO-lipid IV(A) + CMP-KDO → CMP + H+ + kdo2-lipid iva  (cytosol)

8. Endotoxin Synthesis (lauroyl transferase) (rxn06865_c0), EC 2.3.1.-, 2.3.1.241
   kdo2-lipid iva + Dodecanoyl-ACP → Lauroyl-KDO2-lipid IV(A) + ACP  (cytosol)

9. Endotoxin Synthesis (myristoyl transferase) (rxn06848_c0), EC 2.3.1.-
   Lauroyl-KDO2-lipid IV(A) + Myristoyl-ACP → kdo2-lipid a + ACP  (cytosol)

10. UDP-2,3-bis[(3R)-3-hydroxymyristoyl]-alpha-D-glucosamine 2,3-bis[(3R)-3-hydroxymyristoyl]-beta-D-glucosaminyl 1-phosphate phosphohydrolase (rxn03130_c0), EC 3.6.1.54
   H2O + UDP-2,3-bis(3-hydroxytetradecanoyl)glucosamine → 2 H+ + UMP + Lipid X  (cytosol)

11. phosphoenolpyruvate:D-arabinose-5-phosphate C-(1-carboxyvinyl)transferase (phosphate-hydrolysing, 2-carboxy-2-oxoethyl-forming) (rxn02331_c0), EC 2.5.1.55, 4.1.2.16
   H2O + Phosphoenolpyruvate + D-Arabinose5-phosphate → 3-Deoxy-D-manno-octulosonate8-phosphate + Phosphate  (cytosol)

12. 3-Deoxy-D-manno-octulosonate-8-phosphate 8-phosphohydrolase (rxn02404_c0), EC 3.1.3.45
   H2O + 3-Deoxy-D-manno-octulosonate8-phosphate → KDO + Phosphate  (cytosol)

13. CTP:3-deoxy-D-manno-octulosonate cytidylyltransferase (rxn02405_c0), EC 2.7.7.38
   CTP + KDO → PPi + H+ + CMP-KDO  (cytosol)

14. D-glycero-beta-D-manno-heptose-7-phosphate aldose-ketose-isomerase (rxn03917_c0), EC 5.3.1.28
   Sedoheptulose7-phosphate → D-Glycero-D-manno-heptose7-phosphate  (cytosol)

15. ATP:D-glycero-beta-D-manno-heptose 7-phosphate 1-phosphotransferase (rxn03918_c0), EC 2.7.1.167
   D-Glycero-D-manno-heptose7-phosphate + ATP → D-Glycero-D-manno-heptose1-7-bisphosphate + ADP + H+  (cytosol)

16. D-glycero-beta-D-manno-heptose 1,7-bisphosphate 7-phosphohydrolase (rxn03919_c0), EC 3.1.3.82
   H2O + D-Glycero-D-manno-heptose1-7-bisphosphate → D-Glycero-D-manno-heptose1-phosphate + Phosphate  (cytosol)

17. ATP:D-glycero-beta-D-manno-heptose 1-phosphate adenylyltransferase (rxn03916_c0), EC 2.7.7.70
   ATP + D-Glycero-D-manno-heptose1-phosphate → ADP-D-glycero-D-manno-heptose + PPi  (cytosol)

18. ADP-D-glycero-D-manno-heptose 6-epimerase (rxn03511_c0), EC 5.1.3.20
   ADP-D-glycero-D-manno-heptose → ADP-L-glycero-D-manno-heptose  (cytosol)

Genes: WP_098104374.1, WP_007679564.1